AGORA2 Bacteroides nov ERR2221300: Galactose metabolism
Organism: Bacteroides nov ERR2221300
4 reactions and 15 genes.

- D-Glucose 1-phosphate + proton + UTP <=> Diphosphate + UDPglucose in the cytosol. UTP-Glucose-1-Phosphate Uridylyltransferase (EC 2.7.7.9), no gene assigned. MetaNetX MNXR69105.
- UDPglucose <=> UDP-D-galactose(2-) in the cytosol. UDPglucose 4-Epimerase (EC 5.1.3.2), encoded by ERR2221300.contigs.RAST.CDS.3088. KEGG R00291; MetaNetX MNXR105057.
- Water + Lactose => D-Galactose + D-glucose in the cytosol. b-galactosidase (EC 3.2.1.23), encoded by ERR2221300.contigs.RAST.CDS.929 or ERR2221300.contigs.RAST.CDS.1300 or ERR2221300.contigs.RAST.CDS.928 or ERR2221300.contigs.RAST.CDS.363 or ERR2221300.contigs.RAST.CDS.2107 or ERR2221300.contigs.RAST.CDS.2211 or ERR2221300.contigs.RAST.CDS.3667 or ERR2221300.contigs.RAST.CDS.1082 or ERR2221300.contigs.RAST.CDS.757 or ERR2221300.contigs.RAST.CDS.3000 or ERR2221300.contigs.RAST.CDS.4080 or ERR2221300.contigs.RAST.CDS.3668 or ERR2221300.contigs.RAST.CDS.3063. MetaNetX MNXR93705.
- ATP + D-Galactose => ADP + D-galactopyranose 1-phosphate + proton in the cytosol. Galactokinase (EC 2.7.1.6), encoded by ERR2221300.contigs.RAST.CDS.399. MetaNetX MNXR32659.

Genes: ERR2221300.contigs.RAST.CDS.399, ERR2221300.contigs.RAST.CDS.929, ERR2221300.contigs.RAST.CDS.1300, ERR2221300.contigs.RAST.CDS.928, ERR2221300.contigs.RAST.CDS.363, ERR2221300.contigs.RAST.CDS.2107, ERR2221300.contigs.RAST.CDS.2211, ERR2221300.contigs.RAST.CDS.3667, ERR2221300.contigs.RAST.CDS.1082, ERR2221300.contigs.RAST.CDS.757, ERR2221300.contigs.RAST.CDS.3000, ERR2221300.contigs.RAST.CDS.4080, ERR2221300.contigs.RAST.CDS.3668, ERR2221300.contigs.RAST.CDS.3063, ERR2221300.contigs.RAST.CDS.3088